Cardiolipin Biosynthesis CL(i-13:0/i-24:0/a-21:0/i-15:0) (SMP0060583, PW061533)

Organism: Homo sapiens
Category: Disease

Summary
Cardiolipin (CL) is an important component of the inner mitochondrial membrane where it constitutes about 20% of the total lipid composition. It is essential for the optimal function of numerous enzymes that are involved in mitochondrial energy metabolism. (Wikipedia) Cardiolipin biosynthesis occurs mainly in the mitochondria, but there also exists an alternative synthesis route for CDP-diacylglycerol that takes place in the endoplasmic reticulum. This second route may supplement this pathway. All membrane-localized enzymes are coloured dark green in the image. First, dihydroxyacetone phosphate (or glycerone phosphate) from glycolysis is used by the cytosolic enzyme glycerol-3-phosphate dehydrogenase [NAD(+)] to synthesize sn-glycerol 3-phosphate. Second, the mitochondrial outer membrane enzyme glycerol-3-phosphate acyltransferase esterifies an acyl-group to the sn-1 position of sn-glycerol 3-phosphate to form 1-acyl-sn-glycerol 3-phosphate (lysophosphatidic acid or LPA). Third, the enzyme 1-acyl-sn-glycerol-3-phosphate acyltransferase converts LPA into phosphatidic acid (PA or 1,2-diacyl-sn-glycerol 3-phosphate) by esterifying an acyl-group to the sn-2 position of the glycerol backbone. PA is then transferred to the inner mitochondrial membrane to continue cardiolipin synthesis. Fourth, magnesium-dependent phosphatidate cytidylyltransferase catalyzes the conversion of PA into CDP-diacylglycerol. Fifth, CDP-diacylglycerol--glycerol-3-phosphate 3-phosphatidyltransferase synthesizes phosphatidylglycerophosphate (PGP). Sixth, phosphatidylglycerophosphatase and protein-tyrosine phosphatase dephosphorylates PGP to form phosphatidylglycerol (PG). Last, cardiolipin synthase catalyzes the synthesis of cardiolipin by transferring a phosphatidyl group from a second CDP-diacylglycerol to PG. It requires a divalent metal cation cofactor. Newly synthesized cardiolipins undergo remodeling, a process carried out by the enzyme tafazzin. A mutated tafazzin gene disrupts this post-synthetic remodeling and causes Barth syndrome (BTHS), an X-linked human disease (PMID: 16973164). BTHS patients seem to lack acyl specificity and consequently, many potential cardiolipin species can exist (PMID: 16226238).

Reactions and transport
1. NADH + Dihydroxyacetone phosphate + Hydrogen Ion => NAD + Glycerol 3-phosphate; catalyst: Glycerol-3-phosphate dehydrogenase [NAD(+)], cytoplasmic (GPD1)
2. Isotridecanoyl-CoA + Glycerol 3-phosphate => Coenzyme A + LPA(i-13:0/0:0); catalyst: Glycerol-3-phosphate acyltransferase 1, mitochondrial (GPAM)
3. Isotetracosanoyl-CoA + LPA(i-13:0/0:0) => Coenzyme A + PA(i-13:0/i-24:0); catalyst: 1-acyl-sn-glycerol-3-phosphate acyltransferase epsilon (AGPAT5)
4. Cytidine triphosphate + PA(i-13:0/i-24:0) => CDP-DG(i-13:0/i-24:0) + Pyrophosphate; catalyst: Phosphatidate cytidylyltransferase 2 (CDS2); EC 2.7.7.41
5. CDP-DG(i-13:0/i-24:0) + Glycerol 3-phosphate => Cytidine monophosphate + PGP(i-13:0/i-24:0); catalyst: CDP-diacylglycerol--glycerol-3-phosphate 3-phosphatidyltransferase, mitochondrial (PGS1); EC 2.7.8.5
6. Water + PGP(i-13:0/i-24:0) => PG(i-13:0/i-24:0) + Phosphate; catalyst: Phosphatidylglycerophosphatase and protein-tyrosine phosphatase 1 (PTPMT1)
7. PG(i-13:0/i-24:0) + CDP-DG(a-21:0/i-15:0) => CL(i-13:0/i-24:0/a-21:0/i-15:0) + Cytidine monophosphate; catalyst: Cardiolipin synthase (CRLS1)

Linked pathways
Glycolysis via Dihydroxyacetone phosphate

Proteins
Phosphatidate cytidylyltransferase 2 (CDS2, O95674); Cardiolipin synthase (CRLS1, Q9UJA2); CDP-diacylglycerol--glycerol-3-phosphate 3-phosphatidyltransferase, mitochondrial (PGS1, Q32NB8); Glycerol-3-phosphate acyltransferase 1, mitochondrial (GPAM, Q9HCL2); Glycerol-3-phosphate dehydrogenase [NAD(+)], cytoplasmic (GPD1, P21695); Phosphatidylglycerophosphatase and protein-tyrosine phosphatase 1 (PTPMT1, Q8WUK0); 1-acyl-sn-glycerol-3-phosphate acyltransferase epsilon (AGPAT5, Q9NUQ2)

Metabolites
CDP-DG(a-21:0/i-15:0); CDP-DG(i-13:0/i-24:0); CL(i-13:0/i-24:0/a-21:0/i-15:0); Coenzyme A; Cytidine monophosphate; Cytidine triphosphate; Dihydroxyacetone phosphate; Glycerol 3-phosphate; Hydrogen Ion; Isotetracosanoyl-CoA; Isotridecanoyl-CoA; LPA(i-13:0/0:0); NAD; NADH; PA(i-13:0/i-24:0); PG(i-13:0/i-24:0); PGP(i-13:0/i-24:0); Phosphate; Pyrophosphate; Water

References
PMID 16678169, PMID 21173190, PMID 22409430, PMID 18238778, PMID 16460752, PMID 24549054, PMID 7772607, PMID 14702039, PMID 17974005